mitoMAP (BondonMickael/M_xanthus-E_coli-Predation): Mitochondrial transport - lipids
Organism: Mus musculus
3 reactions and 26 genes.

reaction | equation | compartment | EC | gene rule | PMID
PCFLOPm phosphatidylcholine flippase | H2O [cytosol] + ATP [cytosol] + Phosphatidylcholine [cytosol] → H [cytosol] + ADP [cytosol] + Orthophosphate [cytosol] + Phosphatidylcholine [mitochondrion] | several | - | (Atp8a1 or Atp8b2 or Atp8b1 or Atp8b4 or Atp9a or Atp9b or Atp10a or Atp10d or Atp11a or Atp11b or Atp11c) and (Cdc50a or Cdc50b) and (ENSG00000124406 or ENSG00000143515 or ENSG00000081923 or ENSG00000104043 or ENSG00000054793 or ENSG00000166377 or ENSG00000206190 or ENSG00000145246 or ENSG00000068650 or ENSG00000058063 or ENSG00000101974) and (ENSG00000112697 or ENSG00000182107) | -
PSFLIPm phosphatidylserine flippase | H2O [cytosol] + ATP [cytosol] + Phosphatidylserine [cytosol] → H [cytosol] + ADP [cytosol] + Orthophosphate [cytosol] + Phosphatidylserine [mitochondrion] | several | - | (Atp8a1 or Atp8b2 or Atp8b1 or Atp8b4 or Atp9a or Atp9b or Atp10a or Atp10d or Atp11a or Atp11b or Atp11c) and (Cdc50a or Cdc50b) and (ENSG00000124406 or ENSG00000143515 or ENSG00000081923 or ENSG00000104043 or ENSG00000054793 or ENSG00000166377 or ENSG00000206190 or ENSG00000145246 or ENSG00000068650 or ENSG00000058063 or ENSG00000101974) and (ENSG00000112697 or ENSG00000182107) | -
PEFLIPm phosphatidylethanolamine flippase | H2O [cytosol] + ATP [cytosol] + Phosphatidylethanolamine [cytosol] → H [cytosol] + ADP [cytosol] + Orthophosphate [cytosol] + Phosphatidylethanolamine [mitochondrion] | several | - | ((Atp8a1 or Atp8b2 or Atp8b1 or Atp8b4 or Atp9a or Atp9b or Atp10a or Atp10d or Atp11a or Atp11b or Atp11c) and (Cdc50a or Cdc50b)) or ((ENSG00000124406 or ENSG00000143515 or ENSG00000081923 or ENSG00000104043 or ENSG00000054793 or ENSG00000166377 or ENSG00000206190 or ENSG00000145246 or ENSG00000068650 or ENSG00000058063 or ENSG00000101974) and (ENSG00000112697 or ENSG00000182107)) | -